Transport, periplasmatic in Escherichia coli p0305293 6 (part 4 of 6)
Subsystem of AGORA2 Escherichia coli p0305293 6, a genome-scale metabolic model of Escherichia coli p0305293 6, version 2.01. It holds 1143 reactions.

- L-glutamate [periplasm] + Sodium [periplasm] → L-glutamate [cytosol] + Sodium [cytosol]. Major Facilitator (Mfs) Tcdb:2.A.18.6.3, periplasmatic, no gene assigned.
- Glycyl-L-asparagine [extracellular space] ⇌ Glycyl-L-asparagine [periplasm]. Glycyl-L-asparagine diffusion extracellular to periplasm, no gene assigned.
- ATP [cytosol] + Glycyl-L-asparagine [periplasm] + H2O [cytosol] → ADP [cytosol] + Glycyl-L-asparagine [cytosol] + H+ [cytosol] + phosphate [cytosol]. Glycyl-L-asparagine transport via ABC system, periplasmatic, no gene assigned.
- Glycyl-L-aspartate [extracellular space] ⇌ Glycyl-L-aspartate [periplasm]. Glycyl-L-aspartate diffusion extracellular to periplasm, no gene assigned.
- ATP [cytosol] + Glycyl-L-aspartate [periplasm] + H2O [cytosol] → ADP [cytosol] + Glycyl-L-aspartate [cytosol] + H+ [cytosol] + phosphate [cytosol]. Glycyl-L-aspartate transport via ABC system, periplasmatic, no gene assigned.
- glycine betaine [extracellular space] ⇌ glycine betaine [periplasm]. glycine betaine diffusion extracellular to periplasm, no gene assigned.
- ATP [cytosol] + glycine betaine [periplasm] + H2O [cytosol] → ADP [cytosol] + glycine betaine [cytosol] + H+ [cytosol] + phosphate [cytosol]. Glycine betaine transport via ABC system, periplasmatic, no gene assigned.
- glycine betaine [periplasm] + H+ [periplasm] ⇌ glycine betaine [cytosol] + H+ [cytosol]. Glycine betaine transport via proton symport, reversible, periplasmatic, no gene assigned.
- Glycerol 3-phosphate [extracellular space] ⇌ Glycerol 3-phosphate [periplasm]. Glycerol 3-phosphate diffusion extracellular to periplasm, no gene assigned.
- ATP [cytosol] + Glycerol 3-phosphate [periplasm] + H2O [cytosol] → ADP [cytosol] + Glycerol 3-phosphate [cytosol] + H+ [cytosol] + phosphate [cytosol]. sn-Glycerol 3-phosphate transport via ABC system, periplasmatic (EC 3.6.3.20), no gene assigned.
- Glycerol 3-phosphate [periplasm] + H+ [periplasm] → Glycerol 3-phosphate [cytosol] + H+ [cytosol]. glycerol-3-phosphate transport in via proton symport irreversible, periplasmatic, no gene assigned.
- glycolate [extracellular space] ⇌ glycolate [periplasm]. glycolate diffusion extracellular to periplasm, no gene assigned.
- glycolate [periplasm] + H+ [periplasm] ⇌ glycolate [cytosol] + H+ [cytosol]. glycolate transport via proton symport, reversible, periplasmatic, no gene assigned.
- Gly-Cys [extracellular space] ⇌ Gly-Cys [periplasm]. Gly-Cys diffusion extracellular to periplasm, no gene assigned.
- ATP [cytosol] + Gly-Cys [periplasm] + H2O [cytosol] → ADP [cytosol] + Gly-Cys [cytosol] + H+ [cytosol] + phosphate [cytosol]. Gly-Cys ABC transporter, periplasmatic, no gene assigned.
- Glycerol [extracellular space] ⇌ Glycerol [periplasm]. Glycerol diffusion extracellular to periplasm, no gene assigned.
- Glycerol [cytosol] ⇌ Glycerol [periplasm]. Glycerol Transport via Channel, periplasmatic, no gene assigned.
- Glycyl-L-glutamine [extracellular space] ⇌ Glycyl-L-glutamine [periplasm]. Glycyl-L-glutamine diffusion extracellular to periplasm, no gene assigned.
- ATP [cytosol] + Glycyl-L-glutamine [periplasm] + H2O [cytosol] → ADP [cytosol] + Glycyl-L-glutamine [cytosol] + H+ [cytosol] + phosphate [cytosol]. Glycyl-L-glutamine transport via ABC system, periplasmatic, no gene assigned.
- Glycyl-L-glutamate [extracellular space] ⇌ Glycyl-L-glutamate [periplasm]. Glycyl-L-glutamate diffusion extracellular to periplasm, no gene assigned.
- ATP [cytosol] + Glycyl-L-glutamate [periplasm] + H2O [cytosol] → ADP [cytosol] + Glycyl-L-glutamate [cytosol] + H+ [cytosol] + phosphate [cytosol]. Glycyl-L-glutamate transport via ABC system, periplasmatic, no gene assigned.
- Glycylleucine [extracellular space] ⇌ Glycylleucine [periplasm]. Glycylleucine diffusion extracellular to periplasm, no gene assigned.
- Glycylleucine [periplasm] + H+ [periplasm] → Glycylleucine [cytosol] + H+ [cytosol]. Transport of Glycylleucine by the Apical Pept1 Amino Acid Transporters, periplasmatic, no gene assigned.
- Glycyl-L-methionine [extracellular space] ⇌ Glycyl-L-methionine [periplasm]. Glycyl-L-methionine diffusion extracellular to periplasm, no gene assigned.
- ATP [cytosol] + Glycyl-L-methionine [periplasm] + H2O [cytosol] → ADP [cytosol] + Glycyl-L-methionine [cytosol] + H+ [cytosol] + phosphate [cytosol]. Glycyl-L-methionine transport via ABC system, periplasmatic, no gene assigned.
- Glycylphenylalanine [extracellular space] ⇌ Glycylphenylalanine [periplasm]. Glycylphenylalanine diffusion extracellular to periplasm, no gene assigned.
- ATP [cytosol] + Glycylphenylalanine [periplasm] + H2O [cytosol] → ADP [cytosol] + Glycylphenylalanine [cytosol] + H+ [cytosol] + phosphate [cytosol]. Glycyl-L-phenylalanine transport via ABC system, periplasmatic, no gene assigned.
- Glycylproline [extracellular space] ⇌ Glycylproline [periplasm]. Glycylproline diffusion extracellular to periplasm, no gene assigned.
- ATP [cytosol] + Glycylproline [periplasm] + H2O [cytosol] → ADP [cytosol] + Glycylproline [cytosol] + H+ [cytosol] + phosphate [cytosol]. Glycyl-L-proline transport via ABC system, periplasmatic, no gene assigned.
- Glycyl-L-tyrosine [extracellular space] ⇌ Glycyl-L-tyrosine [periplasm]. Glycyl-L-tyrosine diffusion extracellular to periplasm, no gene assigned.
- ATP [cytosol] + Glycyl-L-tyrosine [periplasm] + H2O [cytosol] → ADP [cytosol] + Glycyl-L-tyrosine [cytosol] + H+ [cytosol] + phosphate [cytosol]. Glycyl-L-tyrosine transport via ABC system, periplasmatic, no gene assigned.
- Glycine [extracellular space] ⇌ Glycine [periplasm]. Glycine diffusion extracellular to periplasm, no gene assigned.
- Glycine [periplasm] + H+ [periplasm] ⇌ Glycine [cytosol] + H+ [cytosol]. Glycine Reversible Transport via Proton Symport, periplasmatic, no gene assigned.
- Gemfibrozil 1-O-Beta-Glucuronide [extracellular space] ⇌ Gemfibrozil 1-O-Beta-Glucuronide [periplasm]. Gemfibrozil 1-O-Beta-Glucuronide diffusion extracellular to periplasm, no gene assigned.
- Gemfibrozil 1-O-Beta-Glucuronide [periplasm] + H+ [periplasm] → Gemfibrozil 1-O-Beta-Glucuronide [cytosol] + H+ [cytosol]. Glucuronate transport in via proton symport Gemfibrozil 1-O-Beta-Glucuronide, periplasmatic, no gene assigned.
- M3 Glucuronide [extracellular space] ⇌ M3 Glucuronide [periplasm]. M3 Glucuronide diffusion extracellular to periplasm, no gene assigned.
- M3 Glucuronide [periplasm] + H+ [periplasm] → M3 Glucuronide [cytosol] + H+ [cytosol]. Glucuronate transport in via proton symport M3 Glucuronide, periplasmatic, no gene assigned.
- Gemfibrozil M3 (Benzoic Acid Metabolite) [cytosol] → Gemfibrozil M3 (Benzoic Acid Metabolite) [periplasm]. beta-glucuronidase reaction product export Gemfibrozil M3 (Benzoic Acid Metabolite), periplasmatic, no gene assigned.
- Gemfibrozil M3 (Benzoic Acid Metabolite) [extracellular space] ⇌ Gemfibrozil M3 (Benzoic Acid Metabolite) [periplasm]. Gemfibrozil M3 (Benzoic Acid Metabolite) diffusion extracellular to periplasm, no gene assigned.
- M2 Glucuronide [extracellular space] ⇌ M2 Glucuronide [periplasm]. M2 Glucuronide diffusion extracellular to periplasm, no gene assigned.
- M2 Glucuronide [periplasm] + H+ [periplasm] → M2 Glucuronide [cytosol] + H+ [cytosol]. Glucuronate transport in via proton symport M2 Glucuronide, periplasmatic, no gene assigned.
- Gemfibrozil M2 (Benzyl Alcohol Metabolite) [cytosol] → Gemfibrozil M2 (Benzyl Alcohol Metabolite) [periplasm]. beta-glucuronidase reaction product export Gemfibrozil M2 (Benzyl Alcohol Metabolite), periplasmatic, no gene assigned.
- Gemfibrozil M2 (Benzyl Alcohol Metabolite) [extracellular space] ⇌ Gemfibrozil M2 (Benzyl Alcohol Metabolite) [periplasm]. Gemfibrozil M2 (Benzyl Alcohol Metabolite) diffusion extracellular to periplasm, no gene assigned.
- M1 Glucuronide [extracellular space] ⇌ M1 Glucuronide [periplasm]. M1 Glucuronide diffusion extracellular to periplasm, no gene assigned.
- M1 Glucuronide [periplasm] + H+ [periplasm] → M1 Glucuronide [cytosol] + H+ [cytosol]. Glucuronate transport in via proton symport M1 Glucuronide, periplasmatic, no gene assigned.
- Gemfibrozil M1 (4-Ring Hydroxylated Metabolite) [cytosol] → Gemfibrozil M1 (4-Ring Hydroxylated Metabolite) [periplasm]. beta-glucuronidase reaction product export Gemfibrozil M1 (4-Ring Hydroxylated Metabolite), periplasmatic, no gene assigned.
- Gemfibrozil M1 (4-Ring Hydroxylated Metabolite) [extracellular space] ⇌ Gemfibrozil M1 (4-Ring Hydroxylated Metabolite) [periplasm]. Gemfibrozil M1 (4-Ring Hydroxylated Metabolite) diffusion extracellular to periplasm, no gene assigned.
- Gemfibrozil [cytosol] → Gemfibrozil [periplasm]. beta-glucuronidase reaction product export Gemfibrozil, periplasmatic, no gene assigned.
- Gemfibrozil [extracellular space] ⇌ Gemfibrozil [periplasm]. Gemfibrozil diffusion extracellular to periplasm, no gene assigned.
- Guanosine [extracellular space] ⇌ Guanosine [periplasm]. Guanosine diffusion extracellular to periplasm, no gene assigned.
- Guanosine [periplasm] + H+ [periplasm] ⇌ Guanosine [cytosol] + H+ [cytosol]. Guanosine Transport in via Proton Symport Reversible, periplasmatic, no gene assigned.
- glucuronide-thiomethyl-acetaminophen conjugate [extracellular space] ⇌ glucuronide-thiomethyl-acetaminophen conjugate [periplasm]. glucuronide-thiomethyl-acetaminophen conjugate diffusion extracellular to periplasm, no gene assigned.
- glucuronide-thiomethyl-acetaminophen conjugate [periplasm] + H+ [periplasm] → glucuronide-thiomethyl-acetaminophen conjugate [cytosol] + H+ [cytosol]. Glucuronate transport in via proton symport glucuronide-thiomethyl-acetaminophen conjugate, periplasmatic, no gene assigned.
- H2O [extracellular space] ⇌ H2O [periplasm]. Water diffusion extracellular to periplasm, no gene assigned.
- H2O [periplasm] ⇌ H2O [cytosol]. H2O Transport via Diffusion, periplasmatic, no gene assigned.
- Hydrogen [cytosol] ⇌ Hydrogen [periplasm]. hydrogen transport, periplasmatic, no gene assigned.
- Hydrogen [extracellular space] ⇌ Hydrogen [periplasm]. Hydrogen diffusion extracellular to periplasm, no gene assigned.
- Hexadecanoate (n-C16:0) [extracellular space] ⇌ Hexadecanoate (n-C16:0) [periplasm]. Hexadecanoate (n-C16:0) diffusion extracellular to periplasm, no gene assigned.
- H+ [periplasm] + Hexadecanoate (n-C16:0) [periplasm] → H+ [cytosol] + Hexadecanoate (n-C16:0) [cytosol]. Hexadecanoate transport via proton symport, periplasmatic, no gene assigned.
- hexanesulfonate [extracellular space] ⇌ hexanesulfonate [periplasm]. hexanesulfonate diffusion extracellular to periplasm, no gene assigned.
- ATP [cytosol] + H2O [cytosol] + hexanesulfonate [periplasm] → ADP [cytosol] + H+ [cytosol] + hexanesulfonate [cytosol] + phosphate [cytosol]. hexanesulfonate transport via ABC system, periplasmatic, no gene assigned.
- ATP [cytosol] + H2O [cytosol] + Hg2+ [cytosol] → ADP [cytosol] + H+ [cytosol] + Hg2+ [periplasm] + phosphate [cytosol]. Mercury (Hg+2) ABC transporter, periplasmatic, no gene assigned.
- Hg2+ [extracellular space] ⇌ Hg2+ [periplasm]. Hg2+ diffusion extracellular to periplasm, no gene assigned.
- L-histidine [extracellular space] ⇌ L-histidine [periplasm]. L-histidine diffusion extracellular to periplasm, no gene assigned.
- L-histidine [cytosol] ⇌ L-histidine [periplasm]. Transport of L-Histidine by Y+ Transporter, periplasmatic, no gene assigned.
- ATP [cytosol] + H2O [cytosol] + L-histidine [periplasm] → ADP [cytosol] + H+ [cytosol] + L-histidine [cytosol] + phosphate [cytosol]. L-histidine transport via ABC system, periplasmatic (EC 3.6.3.21), no gene assigned.
- H+ [periplasm] + L-histidine [periplasm] → H+ [cytosol] + L-histidine [cytosol]. L histidine transport in via proton symport, periplasmatic, no gene assigned.
- Hesperetin 3,7-Diglucuronide [extracellular space] ⇌ Hesperetin 3,7-Diglucuronide [periplasm]. Hesperetin 3,7-Diglucuronide diffusion extracellular to periplasm, no gene assigned.
- H+ [periplasm] + Hesperetin 3,7-Diglucuronide [periplasm] → H+ [cytosol] + Hesperetin 3,7-Diglucuronide [cytosol]. Glucuronate transport in via proton symport Hesperetin 3 7-Diglucuronide, periplasmatic, no gene assigned.
- Hesperetin 3-O-Glucuronide 7-Sulfate [extracellular space] ⇌ Hesperetin 3-O-Glucuronide 7-Sulfate [periplasm]. Hesperetin 3-O-Glucuronide 7-Sulfate diffusion extracellular to periplasm, no gene assigned.
- H+ [periplasm] + Hesperetin 3-O-Glucuronide 7-Sulfate [periplasm] → H+ [cytosol] + Hesperetin 3-O-Glucuronide 7-Sulfate [cytosol]. Glucuronate transport in via proton symport Hesperetin 3-O-Glucuronide 7-Sulfate, periplasmatic, no gene assigned.
- Hesperetin 3-O-Glucuronide (Aglycone Of Hesperidin) [extracellular space] ⇌ Hesperetin 3-O-Glucuronide (Aglycone Of Hesperidin) [periplasm]. Hesperetin 3-O-Glucuronide (Aglycone Of Hesperidin) diffusion extracellular to periplasm, no gene assigned.
- H+ [periplasm] + Hesperetin 3-O-Glucuronide (Aglycone Of Hesperidin) [periplasm] → H+ [cytosol] + Hesperetin 3-O-Glucuronide (Aglycone Of Hesperidin) [cytosol]. Glucuronate transport in via proton symport Hesperetin 3-O-Glucuronide (Aglycone Of Hesperidin), periplasmatic, no gene assigned.
- Hesperetin 3-O-Glucuronide (Aglycone Of Hesperidin) [cytosol] → Hesperetin 3-O-Glucuronide (Aglycone Of Hesperidin) [periplasm]. beta-glucuronidase reaction product export Hesperetin 3-O-Glucuronide (Aglycone Of Hesperidin), periplasmatic, no gene assigned.
- Hesperetin 3-O-Sulfate [cytosol] → Hesperetin 3-O-Sulfate [periplasm]. beta-glucuronidase reaction product export Hesperetin 3-O-Sulfate, periplasmatic, no gene assigned.
- Hesperetin 3-O-Sulfate [extracellular space] ⇌ Hesperetin 3-O-Sulfate [periplasm]. Hesperetin 3-O-Sulfate diffusion extracellular to periplasm, no gene assigned.
- Hesperetin 7-O-Glucuronide 3-Sulfate [extracellular space] ⇌ Hesperetin 7-O-Glucuronide 3-Sulfate [periplasm]. Hesperetin 7-O-Glucuronide 3-Sulfate diffusion extracellular to periplasm, no gene assigned.
- H+ [periplasm] + Hesperetin 7-O-Glucuronide 3-Sulfate [periplasm] → H+ [cytosol] + Hesperetin 7-O-Glucuronide 3-Sulfate [cytosol]. Glucuronate transport in via proton symport Hesperetin 7-O-Glucuronide 3-Sulfate, periplasmatic, no gene assigned.
- Hesperetin 7-O-Glucuronide (Aglycone Of Hesperidin) [extracellular space] ⇌ Hesperetin 7-O-Glucuronide (Aglycone Of Hesperidin) [periplasm]. Hesperetin 7-O-Glucuronide (Aglycone Of Hesperidin) diffusion extracellular to periplasm, no gene assigned.
- H+ [periplasm] + Hesperetin 7-O-Glucuronide (Aglycone Of Hesperidin) [periplasm] → H+ [cytosol] + Hesperetin 7-O-Glucuronide (Aglycone Of Hesperidin) [cytosol]. Glucuronate transport in via proton symport Hesperetin 7-O-Glucuronide (Aglycone Of Hesperidin), periplasmatic, no gene assigned.
- Hesperetin 7-O-Glucuronide (Aglycone Of Hesperidin) [cytosol] → Hesperetin 7-O-Glucuronide (Aglycone Of Hesperidin) [periplasm]. beta-glucuronidase reaction product export Hesperetin 7-O-Glucuronide (Aglycone Of Hesperidin), periplasmatic, no gene assigned.
- Hesperetin 7-O-Sulfate [cytosol] → Hesperetin 7-O-Sulfate [periplasm]. beta-glucuronidase reaction product export Hesperetin 7-O-Sulfate, periplasmatic, no gene assigned.
- Hesperetin 7-O-Sulfate [extracellular space] ⇌ Hesperetin 7-O-Sulfate [periplasm]. Hesperetin 7-O-Sulfate diffusion extracellular to periplasm, no gene assigned.
- Hesperetin [cytosol] → Hesperetin [periplasm]. beta-glucuronidase reaction product export Hesperetin, periplasmatic, no gene assigned.
- Hesperetin [extracellular space] ⇌ Hesperetin [periplasm]. Hesperetin diffusion extracellular to periplasm, no gene assigned.
- Hypoxanthine [extracellular space] ⇌ Hypoxanthine [periplasm]. Hypoxanthine diffusion extracellular to periplasm, no gene assigned.
- Hypoxanthine [periplasm] → Hypoxanthine [cytosol]. Hypoxanthine transport irreversible, periplasmatic, no gene assigned.
- H+ [extracellular space] ⇌ H+ [periplasm]. proton diffusion extracellular to periplasm, no gene assigned.
- ibuprofen acyl glucuronide [extracellular space] ⇌ ibuprofen acyl glucuronide [periplasm]. ibuprofen acyl glucuronide diffusion extracellular to periplasm, no gene assigned.
- H+ [periplasm] + ibuprofen acyl glucuronide [periplasm] → H+ [cytosol] + ibuprofen acyl glucuronide [cytosol]. Glucuronate transport in via proton symport ibuprofen acyl glucuronide, periplasmatic, no gene assigned.
- ibuprofen-S [cytosol] → ibuprofen-S [periplasm]. beta-glucuronidase reaction product export ibuprofen-S, periplasmatic, no gene assigned.
- ibuprofen-S [extracellular space] ⇌ ibuprofen-S [periplasm]. ibuprofen-S diffusion extracellular to periplasm, no gene assigned.
- L-Idonate [extracellular space] ⇌ L-Idonate [periplasm]. L-Idonate diffusion extracellular to periplasm, no gene assigned.
- H+ [periplasm] + L-Idonate [periplasm] ⇌ H+ [cytosol] + L-Idonate [cytosol]. L-idonate transport via proton symport, reversible, periplasmatic (EC 3.6.3), no gene assigned.
- L-isoleucine [extracellular space] ⇌ L-isoleucine [periplasm]. L-isoleucine diffusion extracellular to periplasm, no gene assigned.
- ATP [cytosol] + H2O [cytosol] + L-isoleucine [periplasm] → ADP [cytosol] + H+ [cytosol] + L-isoleucine [cytosol] + phosphate [cytosol]. L-isoleucine transport via ABC system, periplasmatic, no gene assigned.
- H+ [periplasm] + L-isoleucine [periplasm] ⇌ H+ [cytosol] + L-isoleucine [cytosol]. L-isoleucine reversible transport via proton symport, periplasmatic, no gene assigned.
- Indomethacin Glucuronide [extracellular space] ⇌ Indomethacin Glucuronide [periplasm]. Indomethacin Glucuronide diffusion extracellular to periplasm, no gene assigned.
- H+ [periplasm] + Indomethacin Glucuronide [periplasm] → H+ [cytosol] + Indomethacin Glucuronide [cytosol]. Glucuronate transport in via proton symport Indomethacin Glucuronide, periplasmatic, no gene assigned.
- Indomethacin [cytosol] → Indomethacin [periplasm]. beta-glucuronidase reaction product export Indomethacin, periplasmatic, no gene assigned.
- Indomethacin [extracellular space] ⇌ Indomethacin [periplasm]. Indomethacin diffusion extracellular to periplasm, no gene assigned.
- indole-3-acetate [extracellular space] ⇌ indole-3-acetate [periplasm]. indole-3-acetate diffusion extracellular to periplasm, no gene assigned.
- H+ [periplasm] + indole-3-acetate [periplasm] ⇌ H+ [cytosol] + indole-3-acetate [cytosol]. Indole-3-acetate transport in via proton symport reversible, periplasmatic, no gene assigned.
- Indole [extracellular space] ⇌ Indole [periplasm]. Indole diffusion extracellular to periplasm, no gene assigned.
- H+ [periplasm] + Indole [periplasm] ⇌ H+ [cytosol] + Indole [cytosol]. Indole transport via proton symport, reversible, periplasmatic, no gene assigned.
- Inosine [extracellular space] ⇌ Inosine [periplasm]. Inosine diffusion extracellular to periplasm, no gene assigned.
- H+ [periplasm] + Inosine [periplasm] ⇌ H+ [cytosol] + Inosine [cytosol]. Inosine Transport in via Proton Symport, Reversible, periplasmatic, no gene assigned.
- Indanyl Glucuronide M1 [extracellular space] ⇌ Indanyl Glucuronide M1 [periplasm]. Indanyl Glucuronide M1 diffusion extracellular to periplasm, no gene assigned.
- H+ [periplasm] + Indanyl Glucuronide M1 [periplasm] → H+ [cytosol] + Indanyl Glucuronide M1 [cytosol]. Glucuronate transport in via proton symport Indanyl Glucuronide M1, periplasmatic, no gene assigned.
- Indinavir [cytosol] → Indinavir [periplasm]. beta-glucuronidase reaction product export Indinavir, periplasmatic, no gene assigned.
- Indinavir [extracellular space] ⇌ Indinavir [periplasm]. Indinavir diffusion extracellular to periplasm, no gene assigned.
- Isethionic acid [extracellular space] ⇌ Isethionic acid [periplasm]. Isethionic acid diffusion extracellular to periplasm, no gene assigned.
- ATP [cytosol] + H2O [cytosol] + Isethionic acid [periplasm] → ADP [cytosol] + H+ [cytosol] + Isethionic acid [cytosol] + phosphate [cytosol]. isethionate transport via ABC system, periplasmatic, no gene assigned.
- Isoniazid [extracellular space] ⇌ Isoniazid [periplasm]. Isoniazid diffusion extracellular to periplasm, no gene assigned.
- Isoniazid [periplasm] ⇌ Isoniazid [cytosol]. Isoniazid permease, periplasmatic, no gene assigned.
- Isosorbide 5-Mononitrate 2-Beta-D-Glucuronide [extracellular space] ⇌ Isosorbide 5-Mononitrate 2-Beta-D-Glucuronide [periplasm]. Isosorbide 5-Mononitrate 2-Beta-D-Glucuronide diffusion extracellular to periplasm, no gene assigned.
- H+ [periplasm] + Isosorbide 5-Mononitrate 2-Beta-D-Glucuronide [periplasm] → H+ [cytosol] + Isosorbide 5-Mononitrate 2-Beta-D-Glucuronide [cytosol]. Glucuronate transport in via proton symport Isosorbide 5-Mononitrate 2-Beta-D-Glucuronide, periplasmatic, no gene assigned.
- Isosorbide 5-Mononitrate [cytosol] → Isosorbide 5-Mononitrate [periplasm]. beta-glucuronidase reaction product export Isosorbide 5-Mononitrate, periplasmatic, no gene assigned.
- Isosorbide 5-Mononitrate [extracellular space] ⇌ Isosorbide 5-Mononitrate [periplasm]. Isosorbide 5-Mononitrate  diffusion extracellular to periplasm, no gene assigned.
- Ketoprofen Glucuronide [extracellular space] ⇌ Ketoprofen Glucuronide [periplasm]. Ketoprofen Glucuronide diffusion extracellular to periplasm, no gene assigned.
- H+ [periplasm] + Ketoprofen Glucuronide [periplasm] → H+ [cytosol] + Ketoprofen Glucuronide [cytosol]. Glucuronate transport in via proton symport Ketoprofen Glucuronide, periplasmatic, no gene assigned.
- Ketoprofen (2-(3-Benzoylphenyl)Propionic Acid) [cytosol] → Ketoprofen (2-(3-Benzoylphenyl)Propionic Acid) [periplasm]. beta-glucuronidase reaction product export Ketoprofen (2-(3-Benzoylphenyl)Propionic Acid), periplasmatic, no gene assigned.
- Ketoprofen (2-(3-Benzoylphenyl)Propionic Acid) [extracellular space] ⇌ Ketoprofen (2-(3-Benzoylphenyl)Propionic Acid) [periplasm]. Ketoprofen (2-(3-Benzoylphenyl)Propionic Acid) diffusion extracellular to periplasm, no gene assigned.
- potassium [extracellular space] ⇌ potassium [periplasm]. potassium diffusion extracellular to periplasm, no gene assigned.
- potassium [periplasm] ⇌ potassium [cytosol]. potassium transport via uniport reversible (facilitated diffusion), periplasmatic, no gene assigned.
- H+ [periplasm] + potassium [cytosol] → H+ [cytosol] + potassium [periplasm]. potassium proton antiporter irreversible, periplasmatic, no gene assigned.
- Lactulose [extracellular space] ⇌ Lactulose [periplasm]. Lactulose diffusion extracellular to periplasm, no gene assigned.
- H+ [periplasm] + Lactulose [periplasm] ⇌ H+ [cytosol] + Lactulose [cytosol]. Lactulose transport via proton symport, periplasmatic, no gene assigned.
- D-lactate [extracellular space] ⇌ D-lactate [periplasm]. D-lactate diffusion extracellular to periplasm, no gene assigned.
- H+ [periplasm] + D-lactate [periplasm] ⇌ H+ [cytosol] + D-lactate [cytosol]. D-Lactate Transport via Proton Symport, periplasmatic, no gene assigned.
- L-lactate [extracellular space] ⇌ L-lactate [periplasm]. L-lactate diffusion extracellular to periplasm, no gene assigned.
- H+ [periplasm] + L-lactate [periplasm] ⇌ H+ [cytosol] + L-lactate [cytosol]. L-Lactate Reversible Transport via Proton Symport, periplasmatic, no gene assigned.
- Lactose [extracellular space] ⇌ Lactose [periplasm]. Lactose diffusion extracellular to periplasm, no gene assigned.
- ATP [cytosol] + H2O [cytosol] + Lactose [periplasm] → ADP [cytosol] + H+ [cytosol] + Lactose [cytosol] + phosphate [cytosol]. lactose transport via ABC system (import), periplasmatic, no gene assigned.
- H+ [periplasm] + Lactose [periplasm] ⇌ H+ [cytosol] + Lactose [cytosol]. Lactose transport via proton symport, periplasmatic, no gene assigned.
- L-cysteate(1-) [extracellular space] ⇌ L-cysteate(1-) [periplasm]. L-cysteate(1-) diffusion extracellular to periplasm, no gene assigned.
- L-cysteate(1-) [periplasm] + ATP [cytosol] + H2O [cytosol] → L-cysteate(1-) [cytosol] + ADP [cytosol] + H+ [cytosol] + phosphate [cytosol]. L-cysteate transport via ABC system, periplasmatic, no gene assigned.
- L-leucine [extracellular space] ⇌ L-leucine [periplasm]. L-leucine diffusion extracellular to periplasm, no gene assigned.
- ATP [cytosol] + H2O [cytosol] + L-leucine [periplasm] → ADP [cytosol] + H+ [cytosol] + L-leucine [cytosol] + phosphate [cytosol]. L-leucine transport via ABC system, periplasmatic, no gene assigned.
- H+ [periplasm] + L-leucine [periplasm] ⇌ H+ [cytosol] + L-leucine [cytosol]. L-leucine reversible transport via proton symport, periplasmatic, no gene assigned.
- Losartan-E3174/ losartan-M6 [cytosol] → Losartan-E3174/ losartan-M6 [periplasm]. beta-glucuronidase reaction product export Losartan-E3174/ losartan-M6, periplasmatic, no gene assigned.
- Losartan-E3174/ losartan-M6 [extracellular space] ⇌ Losartan-E3174/ losartan-M6 [periplasm]. Losartan-E3174/ losartan-M6 diffusion extracellular to periplasm, no gene assigned.
- Losartan-N1-glucuronide [extracellular space] ⇌ Losartan-N1-glucuronide [periplasm]. Losartan-N1-glucuronide diffusion extracellular to periplasm, no gene assigned.
- H+ [periplasm] + Losartan-N1-glucuronide [periplasm] → H+ [cytosol] + Losartan-N1-glucuronide [cytosol]. Glucuronate transport in via proton symport Losartan-N1-glucuronide, periplasmatic, no gene assigned.
- Losartan-M4 (glucuronide derivative) [extracellular space] ⇌ Losartan-M4 (glucuronide derivative) [periplasm]. Losartan-M4 (glucuronide derivative) diffusion extracellular to periplasm, no gene assigned.
- H+ [periplasm] + Losartan-M4 (glucuronide derivative) [periplasm] → H+ [cytosol] + Losartan-M4 (glucuronide derivative) [cytosol]. Glucuronate transport in via proton symport Losartan-M4 (glucuronide derivative), periplasmatic, no gene assigned.
- Losartan-N2-glucuronide / Losartan-M7 [extracellular space] ⇌ Losartan-N2-glucuronide / Losartan-M7 [periplasm]. Losartan-N2-glucuronide / Losartan-M7 diffusion extracellular to periplasm, no gene assigned.
- H+ [periplasm] + Losartan-N2-glucuronide / Losartan-M7 [periplasm] → H+ [cytosol] + Losartan-N2-glucuronide / Losartan-M7 [cytosol]. Glucuronate transport in via proton symport Losartan-N2-glucuronide / Losartan-M7, periplasmatic, no gene assigned.
- Losartan [cytosol] → Losartan [periplasm]. beta-glucuronidase reaction product export Losartan, periplasmatic, no gene assigned.
- Losartan [extracellular space] ⇌ Losartan [periplasm]. Losartan diffusion extracellular to periplasm, no gene assigned.
- Maltohexaose [extracellular space] ⇌ Maltohexaose [periplasm]. Maltohexaose diffusion extracellular to periplasm, no gene assigned.
- ATP [cytosol] + H2O [cytosol] + Maltohexaose [periplasm] → ADP [cytosol] + H+ [cytosol] + Maltohexaose [cytosol] + phosphate [cytosol]. maltohexaose transport via ABC system, periplasmatic, no gene assigned.
- maltotriose [extracellular space] ⇌ maltotriose [periplasm]. maltotriose diffusion extracellular to periplasm, no gene assigned.
- ATP [cytosol] + H2O [cytosol] + maltotriose [periplasm] → ADP [cytosol] + H+ [cytosol] + maltotriose [cytosol] + phosphate [cytosol]. Maltotriose transport via ABC system, periplasmatic (EC 3.6.3), no gene assigned.
- Maltose [extracellular space] ⇌ Maltose [periplasm]. Maltose diffusion extracellular to periplasm, no gene assigned.
- ATP [cytosol] + H2O [cytosol] + Maltose [periplasm] → ADP [cytosol] + H+ [cytosol] + Maltose [cytosol] + phosphate [cytosol]. maltose transport via ABC system, periplasmatic (EC 3.6.3.19), no gene assigned.
- Maltose [periplasm] + Phosphoenolpyruvate [cytosol] → Maltose 6-phosphate [cytosol] + Pyruvate [cytosol]. maltose transport via PEP:Pyr PTS, periplasmatic, no gene assigned.
- L-malate [extracellular space] ⇌ L-malate [periplasm]. (S)-malate(2-) diffusion extracellular to periplasm, no gene assigned.
- 2 H+ [periplasm] + L-malate [periplasm] → 2 H+ [cytosol] + L-malate [cytosol]. Malate transport via proton symport (2 H), periplasmatic, no gene assigned.
- D-Mannose 6-phosphate [extracellular space] ⇌ D-Mannose 6-phosphate [periplasm]. D-Mannose 6-phosphate diffusion extracellular to periplasm, no gene assigned.
- D-Mannose 6-phosphate [periplasm] + 2 phosphate [cytosol] → D-Mannose 6-phosphate [cytosol] + 2 phosphate [periplasm]. Mannose-6-phosphate transport via phosphate antiport, periplasmatic, no gene assigned.
- mannotriose (beta-1,4) [extracellular space] ⇌ mannotriose (beta-1,4) [periplasm]. mannotriose (beta-1,4) diffusion extracellular to periplasm, no gene assigned.
- ATP [cytosol] + H2O [cytosol] + mannotriose (beta-1,4) [periplasm] → ADP [cytosol] + H+ [cytosol] + mannotriose (beta-1,4) [cytosol] + phosphate [cytosol]. mannotriose transport via ABC transporter, periplasmatic, no gene assigned.
- D-Mannose [extracellular space] ⇌ D-Mannose [periplasm]. D-Mannose diffusion extracellular to periplasm, no gene assigned.
- ATP [cytosol] + H2O [cytosol] + D-Mannose [periplasm] → ADP [cytosol] + H+ [cytosol] + D-Mannose [cytosol] + phosphate [cytosol]. mannose transport via ABC transporter, periplasmatic, no gene assigned.
- D-Mannose [periplasm] + Phosphoenolpyruvate [cytosol] → D-Mannose 6-phosphate [cytosol] + Pyruvate [cytosol]. D-mannose transport via PEP:Pyr PTS, periplasmatic, no gene assigned.
- Midazolam-Glucuronide [extracellular space] ⇌ Midazolam-Glucuronide [periplasm]. Midazolam-Glucuronide diffusion extracellular to periplasm, no gene assigned.
- H+ [periplasm] + Midazolam-Glucuronide [periplasm] → H+ [cytosol] + Midazolam-Glucuronide [cytosol]. Glucuronate transport in via proton symport Midazolam-glucuronide, periplasmatic, no gene assigned.
- Midazolam Glucuronide [extracellular space] ⇌ Midazolam Glucuronide [periplasm]. Midazolam Glucuronide diffusion extracellular to periplasm, no gene assigned.
- H+ [periplasm] + Midazolam Glucuronide [periplasm] → H+ [cytosol] + Midazolam Glucuronide [cytosol]. Glucuronate transport in via proton symport Midazolam Glucuronide, periplasmatic, no gene assigned.
- Midazolam [cytosol] → Midazolam [periplasm]. beta-glucuronidase reaction product export Midazolam, periplasmatic, no gene assigned.
- Midazolam [extracellular space] ⇌ Midazolam [periplasm]. Midazolam diffusion extracellular to periplasm, no gene assigned.
- Melibiose [extracellular space] ⇌ Melibiose [periplasm]. Melibiose diffusion extracellular to periplasm, no gene assigned.
- H+ [periplasm] + Melibiose [periplasm] ⇌ H+ [cytosol] + Melibiose [cytosol]. Melibiose transport in via symport, reversible, periplasmatic, no gene assigned.
- methanol [extracellular space] ⇌ methanol [periplasm]. methanol diffusion extracellular to periplasm, no gene assigned.
- methanol [periplasm] ⇌ methanol [cytosol]. Methanol Diffusion, periplasmatic, no gene assigned.
- L-methionyl-L-alanine [extracellular space] ⇌ L-methionyl-L-alanine [periplasm]. L-methionyl-L-alanine diffusion extracellular to periplasm, no gene assigned.
- ATP [cytosol] + H2O [cytosol] + L-methionyl-L-alanine [periplasm] → ADP [cytosol] + H+ [cytosol] + L-methionyl-L-alanine [cytosol] + phosphate [cytosol]. L-methionyl-L-alanine transport via ABC system, periplasmatic, no gene assigned.
- L-methionine-R-sulfoxide [extracellular space] ⇌ L-methionine-R-sulfoxide [periplasm]. L-methionine-R-sulfoxide diffusion extracellular to periplasm, no gene assigned.
- ATP [cytosol] + H2O [cytosol] + L-methionine-R-sulfoxide [periplasm] → ADP [cytosol] + H+ [cytosol] + L-methionine-R-sulfoxide [cytosol] + phosphate [cytosol]. L-methionine R-oxide transport via ABC system, periplasmatic, no gene assigned.
- L-Methionine Sulfoxide [extracellular space] ⇌ L-Methionine Sulfoxide [periplasm]. L-Methionine Sulfoxide diffusion extracellular to periplasm, no gene assigned.
- ATP [cytosol] + H2O [cytosol] + L-Methionine Sulfoxide [periplasm] → ADP [cytosol] + H+ [cytosol] + L-Methionine Sulfoxide [cytosol] + phosphate [cytosol]. L-methionine S-oxide transport via ABC system, periplasmatic, no gene assigned.
- D-Methionine [extracellular space] ⇌ D-Methionine [periplasm]. D-Methionine diffusion extracellular to periplasm, no gene assigned.
- ATP [cytosol] + H2O [cytosol] + D-Methionine [periplasm] → ADP [cytosol] + H+ [cytosol] + D-Methionine [cytosol] + phosphate [cytosol]. D-methionine transport via ABC system, periplasmatic, no gene assigned.
- L-methionine [extracellular space] ⇌ L-methionine [periplasm]. L-methionine diffusion extracellular to periplasm, no gene assigned.
- magnesium [extracellular space] ⇌ magnesium [periplasm]. magnesium diffusion extracellular to periplasm, no gene assigned.
- ATP [cytosol] + H2O [cytosol] + magnesium [periplasm] → ADP [cytosol] + H+ [cytosol] + magnesium [cytosol] + phosphate [cytosol]. magnesium transport via ABC system, periplasmatic, no gene assigned.
- magnesium [cytosol] ⇌ magnesium [periplasm]. magnesium transport in/out via permease (no H+), periplasmatic, no gene assigned.
- Misonidazole Glucuronide [extracellular space] ⇌ Misonidazole Glucuronide [periplasm]. Misonidazole Glucuronide diffusion extracellular to periplasm, no gene assigned.
- H+ [periplasm] + Misonidazole Glucuronide [periplasm] → H+ [cytosol] + Misonidazole Glucuronide [cytosol]. Glucuronate transport in via proton symport Misonidazole Glucuronide, periplasmatic, no gene assigned.
- Misonidazole [cytosol] → Misonidazole [periplasm]. beta-glucuronidase reaction product export Misonidazole, periplasmatic, no gene assigned.
- Misonidazole [extracellular space] ⇌ Misonidazole [periplasm]. Misonidazole diffusion extracellular to periplasm, no gene assigned.